Styrene degradation in Bacillus licheniformis (strain DSM 13 / ATCC 14580)
Subsystem of Path2Models BMID000000140530, a genome-scale metabolic model of Bacillus licheniformis (strain DSM 13 / ATCC 14580). It holds 1 reaction and 1 gene.
The model assigns no subsystems; reactions are grouped by the KEGG pathway of their KEGG reaction, so a group may be only a fragment of its pathway. Arrows are two-way because the pipeline did not curate directions.

1. Phenylacetaldehyde:NAD+ oxidoreductase, EC 1.2.1.39, 1.2.1.5
   H2O + phenylacetaldehyde + NAD(+) <=> 2 H(+) + NADH(2-) + phenylacetate  (intracellular)
   Genes: BL00585